One subsystem of B_fragilis_HM_20 (behzadk/ParaGEM), a genome-scale metabolic model of an organism or community that the file does not name: 4 reactions and 5 genes.
The model file names no subsystems; reactions are grouped by the subsystem or pathway that their identifiers have in BiGG, VMH, KEGG or MetaCyc, so a group may be only a fragment of its pathway.

reaction | equation | compartment | EC | gene rule | PMID
Malic enzyme (NADP) | L-Malate + NADP+ → CO2 + NADPH + Pyruvate | cytosol | 1.1.1.40 | EFR54980_1 | -
Inorganic diphosphatase | H2O + Diphosphate → H+ + 2 Phosphate | cytosol | 3.6.1.1 | EFR51415_1 or EFR51683_1 or EFR53521_1 | -
Inorganic triphosphatase | H2O + Inorganic triphosphate → H+ + Phosphate + Diphosphate | cytosol | 3.6.1.25 | EFR51415_1 or EFR53521_1 | -
Phosphoenolpyruvate carboxykinase | ATP + Oxaloacetate → ADP + CO2 + Phosphoenolpyruvate | cytosol | 4.1.1.49 | EFR55394_1 | -

Genes: EFR54980_1, EFR51415_1, EFR51683_1, EFR53521_1, EFR55394_1

Subsystem: Anaplerotic Reactions